One subsystem of filtered-Reactions.tbl (DriesClose/Validation-PaRMMoSaHN), a genome-scale metabolic model of an organism or community that the file does not name: 6 reactions and 6 genes.

reaction | equation | compartment | EC | gene rule | PMID
ATP:L-aspartate 4-phosphotransferase | ATP + L-Aspartate <-> ADP + 4-Phospho-L-aspartate | cytosol | 2.7.2.4 | NOEMGP_10365 | -
L-Aspartate-4-semialdehyde:NADP+ oxidoreductase (phosphorylating) | Phosphate + NADP + L-Aspartate4-semialdehyde <-> H+ + NADPH + 4-Phospho-L-aspartate | cytosol | 1.2.1.11 | NOEMGP_01445 | -
L-Aspartate-4-semialdehyde hydro-lyase (adding pyruvate and cyclizing) | Pyruvate + L-Aspartate4-semialdehyde -> H+ + H2O + (2S,4S)-4-Hydroxy-2,3,4,5-tetrahydrodipicolinate | cytosol | 4.3.3.7, 4.2.1.52 | NOEMGP_04640 or NOEMGP_14890 | -
2,3,4,5-Tetrahydrodipicolinate:NAD+ oxidoreductase | H+ + NADH + (2S,4S)-4-Hydroxy-2,3,4,5-tetrahydrodipicolinate -> H2O + NAD + tetrahydrodipicolinate | cytosol | 1.17.1.8, 1.3.1.26 | NOEMGP_04635 | -
2,3,4,5-Tetrahydrodipicolinate:NADP+ oxidoreductase | H+ + NADPH + (2S,4S)-4-Hydroxy-2,3,4,5-tetrahydrodipicolinate -> H2O + NADP + tetrahydrodipicolinate | cytosol | 1.17.1.8, 1.3.1.26 | NOEMGP_04635 | -
meso-2,6-diaminoheptanedioate:NADP+ oxidoreductase (deaminating) | H2O + NADP + meso-2,6-Diaminopimelate <-> H+ + NH3 + NADPH + L-2-Amino-6-oxopimelate | cytosol | 1.4.1.16 | NOEMGP_04930 | -

Subsystem: L-lysine biosynthesis III